# Carbapenem biosynthesis - Campylobacter jejuni subsp. jejuni 00-1597
KEGG pathway cjl00332
Organism: Campylobacter jejuni subsp. jejuni 00-1597 (Prokaryotes > Bacteria > Campylobacterota > Campylobacter)
Derived from the reference map by orthology, which does not show that the pathway is active here.
Class: Metabolism > Biosynthesis of other secondary metabolites

Carbapenems are broad-spectrum beta-lactam antibiotics, which are often considered as the antibiotics of last resort. A naturally occurring carbapenem, thienamycin, was first discovered in Streptomyces cattleya. This diagram shows how a simple carbapenem, carbapenem-3-carboxylate, is synthesized from malonyl-CoA and pyrroline-5-carboxylate. For structurally complex carbapenems, such as thienamycin, olivanic acid, epi-thienamycin and carbapenems of the OA-6129 group, uncertainty remains about the mechanism and timing for the inversion of the C-5 carbapenam bridgehead, the desaturation of the C-2/C-3 bond and the attachment of the C-2 and C-6 side chains.

Reactions:
  L-Glutamate => L-Glutamyl 5-phosphate. ATP + L-Glutamate <=> ADP + L-Glutamyl 5-phosphate (R00239, EC 2.7.2.11). Catalysed by glutamate 5-kinase: PJ17_00495.
  L-Glutamyl 5-phosphate => L-Glutamate 5-semialdehyde. L-Glutamate 5-semialdehyde + Orthophosphate + NADP+ <=> L-Glutamyl 5-phosphate + NADPH + H+ (R03313, EC 1.2.1.41). Catalysed by glutamate-5-semialdehyde dehydrogenase: PJ17_02705.
